Pathway: Homologous recombination - Chlamydia trachomatis D-EC
KEGG pathway ctd03440
Organism: Chlamydia trachomatis D-EC (Prokaryotes > Bacteria > Chlamydiota > Chlamydia)
Projected from a reference pathway through KEGG orthologs, so not all of it need apply to this organism.
Class: Genetic Information Processing > Replication and repair

Homologous recombination (HR) is essential for the accurate repair of DNA double-strand breaks (DSBs), potentially lethal lesions. HR takes place in the late S-G2 phase of the cell cycle and involves the generation of a single-stranded region of DNA, followed by strand invasion, formation of a Holliday junction, DNA synthesis using the intact strand as a template, branch migration and resolution. It is investigated that RecA/Rad51 family proteins play a central role. The breast cancer susceptibility protein Brca2 and the RecQ helicase BLM (Bloom syndrome mutated) are tumor suppressors that maintain genome integrity, at least in part, through HR.

## Genes
recJ (CTDEC_0447): RecJ [K07462; EC 3.1.-.-]
ssb (CTDEC_0044): Single-strand DNA binding protein [K03111]
recF (CTDEC_0074): RecF [K03629]
recO (CTDEC_0470): RecO [K03584]
recR (CTDEC_0240): RecR [K06187]
recA (CTDEC_0650): Reca [K03553]
ruvA (CTDEC_0501): RuvA [K03550]
ruvB (CTDEC_0040): RuvB [K03551; EC 5.6.2.4]
ruvC (CTDEC_0502): RuvC [K01159; EC 3.1.21.10]
recB (CTDEC_0639): Exodeoxyribonuclease V beta chain [K03582; EC 3.1.11.5]
recC (CTDEC_0640): Exodeoxyribonuclease V gamma chain [K03583; EC 3.1.11.5]
recD_1 (CTDEC_0033): Exodeoxyribonuclease V alpha chain [K03581; EC 3.1.11.5]
recD_2 (CTDEC_0652): Exodeoxyribonuclease V alpha chain [K03581; EC 3.1.11.5]
dnaE (CTDEC_0545): DNA polymerase III alpha subunit [K02337; EC 2.7.7.7]
dnaN (CTDEC_0075): DNA polymerase III, beta chain [K02338; EC 2.7.7.7]
dnaX_1 (CTDEC_0187): DNA polymerase III subunit gamma/tau [K02343; EC 2.7.7.7]
dnaX_2 (CTDEC_0334): DNA polymerase III subunit gamma/tau [K02343; EC 2.7.7.7]
CTDEC_0047: DNA polymerase III, delta subunit [K02340; EC 2.7.7.7]
dnaQ_1 (CTDEC_0261): DNA polymerase III, epsilon chain [K02342; EC 2.7.7.7]
dnaQ_2 (CTDEC_0536): Exonuclease family protein [K02342; EC 2.7.7.7]
